SRR9206279.asm1 (Gibbons-Lab/2021_microbiome_course_data): Transport of unknown mechanism
Organism: an organism or community that the file does not name
3 reactions.
The model file names no subsystems; reactions are grouped by the subsystem or pathway that their identifiers have in BiGG, VMH, KEGG or MetaCyc, so a group may be only a fragment of its pathway.

reaction | equation | compartment | EC | gene rule | PMID
Release of biotin across the basolatral membrane | Biotin [cytosol] <-> Biotin [extracellular space] | several | - | - | -
HAMt | Hydroxylamine [extracellular space] -> Hydroxylamine [cytosol] | several | - | - | -
IBTOLt | Isobutanol [cytosol] -> Isobutanol [extracellular space] | several | - | - | -